Cell Envelope Biosynthesis in an organism or community that the file does not name
Subsystem of jmc_EC_iJO_KO (jeremymchacon/comets_protocols), a genome-scale metabolic model of an organism or community that the file does not name. It holds 134 reactions.
The model file names no subsystems; reactions are grouped by the subsystem or pathway that their identifiers have in BiGG, VMH, KEGG or MetaCyc, so a group may be only a fragment of its pathway.

reaction | equation | compartment | EC | gene rule | PMID
3OAR40: 3-oxoacyl-[acyl-carrier-protein] reductase (n-C4:0) | Acetoacetyl-ACP + H+ + NADPH <=> (3R)-3-Hydroxyacyl-[acyl-carrier protein] + NADP+ | cytosol | 1.1.1.100 | - | -
3HAD40: 3-hydroxyacyl-[acyl-carrier-protein] dehydratase (n-C4:0) | (3R)-3-Hydroxyacyl-[acyl-carrier protein] => But-2-enoyl-[acyl-carrier protein] + H2O | cytosol | 4.2.1.58 | - | -
EAR40x: Enoyl-[acyl-carrier-protein] reductase (NADH) (n-C4:0) | But-2-enoyl-[acyl-carrier protein] + H+ + NADH => Butyryl-ACP (n-C4:0ACP) + NAD+ | cytosol | 2.3.1.- | - | -
3OAS60: 3-oxoacyl-[acyl-carrier-protein] synthase (n-C6:0) | Butyryl-ACP (n-C4:0ACP) + H+ + Malonyl-[acyl-carrier protein] => 3-Oxohexanoyl-[acyl-carrier protein] + ACP + CO2 | cytosol | 2.3.1.86 | - | -
3OAR60: 3-oxoacyl-[acyl-carrier-protein] reductase (n-C6:0) | 3-Oxohexanoyl-[acyl-carrier protein] + H+ + NADPH <=> (R)-3-Hydroxyhexanoyl-[acyl-carrier protein] + NADP+ | cytosol | 1.1.1.100, 2.3.1.-, 2.3.1.85 | - | -
3HAD60: 3-hydroxyacyl-[acyl-carrier-protein] dehydratase (n-C6:0) | (R)-3-Hydroxyhexanoyl-[acyl-carrier protein] => Trans-Hex-2-enoyl-[acyl-carrier protein] + H2O | cytosol | 2.3.1.-, 2.3.1.85, 2.3.1.86 | - | -
EAR60x: Enoyl-[acyl-carrier-protein] reductase (NADH) (n-C6:0) | H+ + NADH + Trans-Hex-2-enoyl-[acyl-carrier protein] => Hexanoyl-ACP (n-C6:0ACP) + NAD+ | cytosol | 2.3.1.- | - | -
3OAS80: 3-oxoacyl-[acyl-carrier-protein] synthase (n-C8:0) | Hexanoyl-ACP (n-C6:0ACP) + H+ + Malonyl-[acyl-carrier protein] => 3-Oxooctanoyl-[acyl-carrier protein] + ACP + CO2 | cytosol | 2.3.1.86 | - | -
3OAR80: 3-oxoacyl-[acyl-carrier-protein] reductase (n-C8:0) | 3-Oxooctanoyl-[acyl-carrier protein] + H+ + NADPH <=> (R)-3-Hydroxyoctanoyl-[acyl-carrier protein] + NADP+ | cytosol | 1.1.1.100, 2.3.1.-, 2.3.1.85 | - | -
3HAD80: 3-hydroxyacyl-[acyl-carrier-protein] dehydratase (n-C8:0) | (R)-3-Hydroxyoctanoyl-[acyl-carrier protein] => Trans-Oct-2-enoyl-[acyl-carrier protein] + H2O | cytosol | 2.3.1.-, 2.3.1.85, 2.3.1.86 | - | -
EAR80x: Enoyl-[acyl-carrier-protein] reductase (NADH) (n-C8:0) | H+ + NADH + Trans-Oct-2-enoyl-[acyl-carrier protein] => NAD+ + Octanoyl-ACP (n-C8:0ACP) | cytosol | 2.3.1.- | - | -
3OAS100: 3-oxoacyl-[acyl-carrier-protein] synthase (n-C10:0) | Octanoyl-ACP (n-C8:0ACP) + H+ + Malonyl-[acyl-carrier protein] => 3-Oxodecanoyl-[acyl-carrier protein] + ACP + CO2 | cytosol | 2.3.1.86 | - | -
3OAR100: 3-oxoacyl-[acyl-carrier-protein] reductase (n-C10:0) | 3-Oxodecanoyl-[acyl-carrier protein] + H+ + NADPH <=> (R)-3-Hydroxydecanoyl-[acyl-carrier protein] + NADP+ | cytosol | 1.1.1.100, 2.3.1.-, 2.3.1.85 | - | -
3HAD100: 3-hydroxyacyl-[acyl-carrier-protein] dehydratase (n-C10:0) | (R)-3-Hydroxydecanoyl-[acyl-carrier protein] => Trans-Dec-2-enoyl-[acyl-carrier protein] + H2O | cytosol | 2.3.1.-, 2.3.1.85, 2.3.1.86 | - | -
T2DECAI: Trans-2-decenoyl-ACP isomerase | Trans-Dec-2-enoyl-[acyl-carrier protein] <=> Cis-dec-3-enoyl-[acyl-carrier protein] (n-C10:1) | cytosol | - | - | -
3OAS121: 3-oxoacyl-[acyl-carrier-protein] synthase (n-C12:1) | Cis-dec-3-enoyl-[acyl-carrier protein] (n-C10:1) + Malonyl-[acyl-carrier protein] + H+ => 3-oxo-cis-dodec-5-enoyl-[acyl-carrier protein] + ACP + CO2 | cytosol | 2.3.1.41 | - | -
3OAR121: 3-oxoacyl-[acyl-carrier-protein] reductase (n-C12:1) | 3-oxo-cis-dodec-5-enoyl-[acyl-carrier protein] + H+ + NADPH => (R)-3-hydroxy-cis-dodec-5-enoyl-[acyl-carrier protein] + NADP+ | cytosol | 1.1.1.100 | - | -
3HAD121: 3-hydroxyacyl-[acyl-carrier-protein] dehydratase (n-C12:1) | (R)-3-hydroxy-cis-dodec-5-enoyl-[acyl-carrier protein] => Trans-3-cis-5-dodecenoyl-[acyl-carrier protein] + H2O | cytosol | 4.2.1.61 | - | -
EAR121x: Enoyl-[acyl-carrier-protein] reductase (NADH) (n-C12:1) | H+ + NADH + Trans-3-cis-5-dodecenoyl-[acyl-carrier protein] => Cis-dodec-5-enoyl-[acyl-carrier protein] (n-C12:1) + NAD+ | cytosol | 1.3.1.9 | - | -
3OAS141: 3-oxoacyl-[acyl-carrier-protein] synthase (n-C14:1) | Cis-dodec-5-enoyl-[acyl-carrier protein] (n-C12:1) + H+ + Malonyl-[acyl-carrier protein] => 3-oxo-cis-myristol-7-eoyl-[acyl-carrier protein] + ACP + CO2 | cytosol | 2.3.1.41 | - | -
3OAR141: 3-oxoacyl-[acyl-carrier-protein] reductase (n-C14:1) | 3-oxo-cis-myristol-7-eoyl-[acyl-carrier protein] + H+ + NADPH => (R)-3-hydroxy-cis-myristol-7-eoyl-[acyl-carrier protein] + NADP+ | cytosol | 1.1.1.100 | - | -
3HAD141: 3-hydroxyacyl-[acyl-carrier-protein] dehydratase (n-C14:1) | (R)-3-hydroxy-cis-myristol-7-eoyl-[acyl-carrier protein] => Trans-3-cis-7-myristoleoyl-[acyl-carrier protein] + H2O | cytosol | 4.2.1.61 | - | -
EAR141x: Enoyl-[acyl-carrier-protein] reductase (NADH) (n-C14:1) | H+ + NADH + Trans-3-cis-7-myristoleoyl-[acyl-carrier protein] => NAD+ + Cis-tetradec-7-enoyl-[acyl-carrier protein] (n-C14:1) | cytosol | 1.3.1.9 | - | -
3OAS161: 3-oxoacyl-[acyl-carrier-protein] synthase (n-C16:1) | H+ + Malonyl-[acyl-carrier protein] + Cis-tetradec-7-enoyl-[acyl-carrier protein] (n-C14:1) => 3-oxo-cis-palm-9-eoyl-[acyl-carrier protein] + ACP + CO2 | cytosol | 2.3.1.41 | - | -
3OAR161: 3-oxoacyl-[acyl-carrier-protein] reductase (n-C16:1) | 3-oxo-cis-palm-9-eoyl-[acyl-carrier protein] + H+ + NADPH => (R)-3-hydroxy-cis-palm-9-eoyl-[acyl-carrier protein] + NADP+ | cytosol | 1.1.1.100 | - | -
3HAD161: 3-hydroxyacyl-[acyl-carrier-protein] dehydratase (n-C16:1) | (R)-3-hydroxy-cis-palm-9-eoyl-[acyl-carrier protein] => Trans-3-cis-9-palmitoleoyl-[acyl-carrier protein] + H2O | cytosol | 4.2.1.61 | - | -
EAR161x: Enoyl-[acyl-carrier-protein] reductase (NADH) (n-C16:1) | H+ + NADH + Trans-3-cis-9-palmitoleoyl-[acyl-carrier protein] => Cis-hexadec-9-enoyl-[acyl-carrier protein] (n-C16:1) + NAD+ | cytosol | 1.3.1.9 | - | -
3OAS181: 3-oxoacyl-[acyl-carrier-protein] synthase (n-C18:1) | H+ + Cis-hexadec-9-enoyl-[acyl-carrier protein] (n-C16:1) + Malonyl-[acyl-carrier protein] => 3-oxo-cis-vacc-11-enoyl-[acyl-carrier protein] + ACP + CO2 | cytosol | 2.3.1.179 | - | -
3OAR181: 3-oxoacyl-[acyl-carrier-protein] reductase (n-C18:1) | 3-oxo-cis-vacc-11-enoyl-[acyl-carrier protein] + H+ + NADPH => (R)-3-hydroxy-cis-vacc-11-enoyl-[acyl-carrier protein] + NADP+ | cytosol | 1.1.1.100 | - | -
3HAD181: 3-hydroxyacyl-[acyl-carrier-protein] dehydratase (n-C18:1) | (R)-3-hydroxy-cis-vacc-11-enoyl-[acyl-carrier protein] => Trans-3-cis-11-vacceoyl-[acyl-carrier protein] + H2O | cytosol | 4.2.1.61 | - | -
EAR181x: Enoyl-[acyl-carrier-protein] reductase (NADH) (n-C18:1) | H+ + NADH + Trans-3-cis-11-vacceoyl-[acyl-carrier protein] => NAD+ + Cis-octadec-11-enoyl-[acyl-carrier protein] (n-C18:1) | cytosol | 1.3.1.9 | - | -
EAR181y: Enoyl-[acyl-carrier-protein] reductase (NADPH) (n-C18:1) | H+ + NADPH + Trans-3-cis-11-vacceoyl-[acyl-carrier protein] => NADP+ + Cis-octadec-11-enoyl-[acyl-carrier protein] (n-C18:1) | cytosol | 1.3.1.10 | - | -
AACPS1: Acyl-[acyl-carrier-protein] synthetase (n-C14:0) | ACP + ATP C10H12N5O13P3 + Tetradecanoate (n-C14:0) => AMP C10H12N5O7P + Myristoyl-ACP (n-C14:0ACP) + Diphosphate | cytosol | 6.2.1.20 | - | -
3OAS160: 3-oxoacyl-[acyl-carrier-protein] synthase (n-C16:0) | H+ + Malonyl-[acyl-carrier protein] + Myristoyl-ACP (n-C14:0ACP) => 3-Oxohexadecanoyl-[acyl-carrier protein] + ACP + CO2 | cytosol | 2.3.1.86 | - | -
3OAR160: 3-oxoacyl-[acyl-carrier-protein] reductase (n-C16:0) | 3-Oxohexadecanoyl-[acyl-carrier protein] + H+ + NADPH <=> R-3-hydroxypalmitoyl-[acyl-carrier protein] + NADP+ | cytosol | 1.1.1.100, 2.3.1.-, 2.3.1.85 | - | -
3HAD160: 3-hydroxyacyl-[acyl-carrier-protein] dehydratase (n-C16:0) | R-3-hydroxypalmitoyl-[acyl-carrier protein] => Trans-Hexadec-2-enoyl-[acyl-carrier protein] + H2O | cytosol | 2.3.1.-, 2.3.1.85, 2.3.1.86 | - | -
EAR160x: Enoyl-[acyl-carrier-protein] reductase (NADH) (n-C16:0) | H+ + NADH + Trans-Hexadec-2-enoyl-[acyl-carrier protein] => NAD+ + Palmitoyl-ACP (n-C16:0ACP) | cytosol | 1.3.1.9 | - | -
3OAS180: 3-oxoacyl-[acyl-carrier-protein] synthase (n-C18:0) | H+ + Malonyl-[acyl-carrier protein] + Palmitoyl-ACP (n-C16:0ACP) => 3-Oxooctadecanoyl-[acyl-carrier protein] + ACP + CO2 | cytosol | 2.3.1.41 | - | -
3OAR180: 3-oxoacyl-[acyl-carrier-protein] reductase (n-C18:0) | 3-Oxooctadecanoyl-[acyl-carrier protein] + H+ + NADPH <=> (R)-3-Hydroxyoctadecanoyl-[acyl-carrier protein] + NADP+ | cytosol | 1.1.1.100 | - | -
3HAD180: 3-hydroxyacyl-[acyl-carrier-protein] dehydratase (n-C18:0) | (R)-3-Hydroxyoctadecanoyl-[acyl-carrier protein] => Trans-octadec-2-enoyl-[acyl-carrier protein] + H2O | cytosol | 2.3.1.-, 4.2.1.-, 4.2.1.61 | - | -
EAR180x: Enoyl-[acyl-carrier-protein] reductase (NADH) (n-C18:0) | H+ + NADH + Trans-octadec-2-enoyl-[acyl-carrier protein] => NAD+ + Octadecanoyl-ACP (n-C18:0ACP) | cytosol | 1.3.1.9 | - | -
EAR180y: Enoyl-[acyl-carrier-protein] reductase (NADPH) (n-C18:0) | H+ + NADPH + Trans-octadec-2-enoyl-[acyl-carrier protein] => NADP+ + Octadecanoyl-ACP (n-C18:0ACP) | cytosol | 1.3.1.10 | - | -
AACPS2: Acyl-[acyl-carrier-protein] synthetase  (n-C14:1) | ACP + ATP C10H12N5O13P3 + Tetradecenoate (n-C14:1) => AMP C10H12N5O7P + Diphosphate + Cis-tetradec-7-enoyl-[acyl-carrier protein] (n-C14:1) | cytosol | 6.2.1.20 | - | -
FA141ACPHi: Fatty-acyl-ACP hydrolase | H2O + Cis-tetradec-7-enoyl-[acyl-carrier protein] (n-C14:1) => ACP + H+ + Tetradecenoate (n-C14:1) | cytosol | 3.1.2.14 | - | -
AACPS3: Acyl-[acyl-carrier-protein] synthetase  (n-C16:0) | ACP + ATP C10H12N5O13P3 + Hexadecanoate (n-C16:0) => AMP C10H12N5O7P + Palmitoyl-ACP (n-C16:0ACP) + Diphosphate | cytosol | 6.2.1.20 | - | -
FA160ACPHi: Fatty-acyl-ACP hydrolase | H2O + Palmitoyl-ACP (n-C16:0ACP) => ACP + H+ + Hexadecanoate (n-C16:0) | cytosol | 3.1.2.14 | - | -
AACPS4: Acyl-[acyl-carrier-protein] synthetase  (n-C16:1) | ACP + ATP C10H12N5O13P3 + Hexadecenoate (n-C16:1) => AMP C10H12N5O7P + Cis-hexadec-9-enoyl-[acyl-carrier protein] (n-C16:1) + Diphosphate | cytosol | - | - | -
FA161ACPHi: Fatty-acyl-ACP hydrolase | H2O + Cis-hexadec-9-enoyl-[acyl-carrier protein] (n-C16:1) => ACP + H+ + Hexadecenoate (n-C16:1) | cytosol | 3.1.2.14 | - | -
AACPS5: Acyl-[acyl-carrier-protein] synthetase  (n-C18:1) | ACP + ATP C10H12N5O13P3 + Octadecenoate (n-C18:1) => AMP C10H12N5O7P + Cis-octadec-11-enoyl-[acyl-carrier protein] (n-C18:1) + Diphosphate | cytosol | - | - | -
AACPS6: Acyl-[acyl-carrier-protein] synthetase  (n-C18:0) | ACP + ATP C10H12N5O13P3 + Octadecanoate (n-C18:0) => AMP C10H12N5O7P + Octadecanoyl-ACP (n-C18:0ACP) + Diphosphate | cytosol | 6.2.1.20 | - | -
AACPS7: Acyl-[acyl-carrier-protein] synthetase  (n-C12:0) | ACP + ATP C10H12N5O13P3 + Dodecanoate (n-C12:0) => AMP C10H12N5O7P + Dodecanoyl-ACP (n-C12:0ACP) + Diphosphate | cytosol | 6.2.1. | - | -
3OAS140: 3-oxoacyl-[acyl-carrier-protein] synthase (n-C14:0) | Dodecanoyl-ACP (n-C12:0ACP) + H+ + Malonyl-[acyl-carrier protein] => 3-Oxotetradecanoyl-[acyl-carrier protein] + ACP + CO2 | cytosol | 2.3.1.86 | - | -
3OAR140: 3-oxoacyl-[acyl-carrier-protein] reductase (n-C14:0) | 3-Oxotetradecanoyl-[acyl-carrier protein] + H+ + NADPH <=> (R)-3-Hydroxytetradecanoyl-[acyl-carrier protein] + NADP+ | cytosol | 1.1.1.100, 2.3.1.-, 2.3.1.85 | - | -
3HAD140: 3-hydroxyacyl-[acyl-carrier-protein] dehydratase (n-C14:0) | (R)-3-Hydroxytetradecanoyl-[acyl-carrier protein] => Trans-Tetradec-2-enoyl-[acyl-carrier protein] + H2O | cytosol | 2.3.1.-, 2.3.1.85, 2.3.1.86 | - | -
EAR140x: Enoyl-[acyl-carrier-protein] reductase (NADH) (n-C14:0) | H+ + NADH + Trans-Tetradec-2-enoyl-[acyl-carrier protein] => Myristoyl-ACP (n-C14:0ACP) + NAD+ | cytosol | 2.3.1.- | - | -
FA140ACPHi: Fatty-acyl-ACP hydrolase | H2O + Myristoyl-ACP (n-C14:0ACP) => ACP + H+ + Tetradecanoate (n-C14:0) | cytosol | 3.1.2.14 | - | -
AACPS8: Acyl-[acyl-carrier-protein] synthetase  (n-C10:0) | Decanoate (n-C10:0) + ACP + ATP C10H12N5O13P3 => AMP C10H12N5O7P + Decanoyl-ACP (n-C10:0ACP) + Diphosphate | cytosol | 6.2.1.20 | - | -
3OAS120: 3-oxoacyl-[acyl-carrier-protein] synthase (n-C12:0) | Decanoyl-ACP (n-C10:0ACP) + H+ + Malonyl-[acyl-carrier protein] => 3-Oxododecanoyl-[acyl-carrier protein] + ACP + CO2 | cytosol | 2.3.1.86 | - | -
3OAR120: 3-oxoacyl-[acyl-carrier-protein] reductase (n-C12:0) | 3-Oxododecanoyl-[acyl-carrier protein] + H+ + NADPH <=> (R)-3-Hydroxydodecanoyl-[acyl-carrier protein] + NADP+ | cytosol | 1.1.1.100, 2.3.1.-, 2.3.1.85 | - | -
3HAD120: 3-hydroxyacyl-[acyl-carrier-protein] dehydratase (n-C12:0) | (R)-3-Hydroxydodecanoyl-[acyl-carrier protein] => Trans-Dodec-2-enoyl-[acyl-carrier protein] + H2O | cytosol | 2.3.1.-, 2.3.1.85, 2.3.1.86 | - | -
EAR120x: Enoyl-[acyl-carrier-protein] reductase (NADH) (n-C12:0) | H+ + NADH + Trans-Dodec-2-enoyl-[acyl-carrier protein] => Dodecanoyl-ACP (n-C12:0ACP) + NAD+ | cytosol | 2.3.1.- | - | -
FA120ACPHi: Fatty-acyl-ACP hydrolase | Dodecanoyl-ACP (n-C12:0ACP) + H2O => ACP + Dodecanoate (n-C12:0) + H+ | cytosol | 3.1.2.21 | - | -
AACPS9: Acyl-[acyl-carrier-protein] synthetase  (n-C8:0) | Octanoate (n-C8:0) + ACP + ATP C10H12N5O13P3 => AMP C10H12N5O7P + Octanoyl-ACP (n-C8:0ACP) + Diphosphate | cytosol | 6.2.1. | - | -
FA80ACPHi: Fatty-acyl-ACP hydrolase | H2O + Octanoyl-ACP (n-C8:0ACP) => ACP + H+ + Octanoate (n-C8:0) | cytosol | 3.1.2.21 | - | -
EAR120y: Enoyl-[acyl-carrier-protein] reductase (NADPH) (n-C12:0) | H+ + NADPH + Trans-Dodec-2-enoyl-[acyl-carrier protein] => Dodecanoyl-ACP (n-C12:0ACP) + NADP+ | cytosol | 2.3.1.86 | - | -
FA100ACPHi: Fatty-acyl-ACP hydrolase | Decanoyl-ACP (n-C10:0ACP) + H2O => ACP + Decanoate (n-C10:0) + H+ | cytosol | 3.1.2.21 | - | -
EAR140y: Enoyl-[acyl-carrier-protein] reductase (NADPH) (n-C14:0) | H+ + NADPH + Trans-Tetradec-2-enoyl-[acyl-carrier protein] => Myristoyl-ACP (n-C14:0ACP) + NADP+ | cytosol | 2.3.1.86 | - | -
EAR160y: Enoyl-[acyl-carrier-protein] reductase (NADPH) (n-C16:0) | H+ + NADPH + Trans-Hexadec-2-enoyl-[acyl-carrier protein] => NADP+ + Palmitoyl-ACP (n-C16:0ACP) | cytosol | 1.3.1.10 | - | -
EAR161y: Enoyl-[acyl-carrier-protein] reductase (NADPH) (n-C16:1) | H+ + NADPH + Trans-3-cis-9-palmitoleoyl-[acyl-carrier protein] => Cis-hexadec-9-enoyl-[acyl-carrier protein] (n-C16:1) + NADP+ | cytosol | 1.3.1.10 | - | -
EAR141y: Enoyl-[acyl-carrier-protein] reductase (NADPH) (n-C14:1) | H+ + NADPH + Trans-3-cis-7-myristoleoyl-[acyl-carrier protein] => NADP+ + Cis-tetradec-7-enoyl-[acyl-carrier protein] (n-C14:1) | cytosol | 1.3.1.10 | - | -
EAR121y: Enoyl-[acyl-carrier-protein] reductase (NADPH) (n-C12:1) | H+ + NADPH + Trans-3-cis-5-dodecenoyl-[acyl-carrier protein] => Cis-dodec-5-enoyl-[acyl-carrier protein] (n-C12:1) + NADP+ | cytosol | 1.3.1.10 | - | -
EAR100x: Enoyl-[acyl-carrier-protein] reductase (NADH) (n-C10:0) | H+ + NADH + Trans-Dec-2-enoyl-[acyl-carrier protein] => Decanoyl-ACP (n-C10:0ACP) + NAD+ | cytosol | 2.3.1.- | - | -
EAR100y: Enoyl-[acyl-carrier-protein] reductase (NADPH) (n-C10:0) | H+ + NADPH + Trans-Dec-2-enoyl-[acyl-carrier protein] => Decanoyl-ACP (n-C10:0ACP) + NADP+ | cytosol | 2.3.1.86 | - | -
EAR80y: Enoyl-[acyl-carrier-protein] reductase (NADPH) (n-C8:0) | H+ + NADPH + Trans-Oct-2-enoyl-[acyl-carrier protein] => NADP+ + Octanoyl-ACP (n-C8:0ACP) | cytosol | 2.3.1.86 | - | -
EAR60y: Enoyl-[acyl-carrier-protein] reductase (NADPH) (n-C6:0) | H+ + NADPH + Trans-Hex-2-enoyl-[acyl-carrier protein] => Hexanoyl-ACP (n-C6:0ACP) + NADP+ | cytosol | 2.3.1.86 | - | -
EAR40y: Enoyl-[acyl-carrier-protein] reductase (NADPH) (n-C4:0) | But-2-enoyl-[acyl-carrier protein] + H+ + NADPH => Butyryl-ACP (n-C4:0ACP) + NADP+ | cytosol | 2.3.1.86 | - | -
ETHAAL: Ethanolamine ammonia-lyase | Ethanolamine => Acetaldehyde + Ammonium | cytosol | 4.3.1.7 | - | -
G1PACT: Glucosamine-1-phosphate N-acetyltransferase | D-Glucosamine 1-phosphate + Acetyl-CoA => N-Acetyl-D-glucosamine 1-phosphate + CoA + H+ | cytosol | 2.3.1.157, 2.3.1.4 | - | -
UAGDP: UDP-N-acetylglucosamine diphosphorylase | N-Acetyl-D-glucosamine 1-phosphate + H+ + UTP C9H11N2O15P3 => Diphosphate + UDP-N-acetyl-D-glucosamine | cytosol | 2.7.7.23 | - | -
UAGPT3: UDP-N-acetylglucosamine-N-acetylmuramyl-(pentapeptide)pyrophosphoryl-undecaprenol N-acetylglucosamine transferase | Undecaprenyl-diphospho-N-acetylmuramoyl-L-alanyl-D-glutamyl-meso-2,6-diaminopimeloyl-D-alanyl-D-alanine + UDP-N-acetyl-D-glucosamine => H+ + Undecaprenyl-diphospho-N-acetylmuramoyl-(N-acetylglucosamine)-L-ala-D-glu-meso-2,6-diaminopimeloyl-D-ala-D-ala + UDP C9H11N2O12P2 | cytosol | 2.4.1.227 | - | -
UAGCVT: UDP-N-acetylglucosamine 1-carboxyvinyltransferase | Phosphoenolpyruvate + UDP-N-acetyl-D-glucosamine => Phosphate + UDP-N-acetyl-3-O-(1-carboxyvinyl)-D-glucosamine | cytosol | 2.5.1.7 | - | -
UAPGR: UDP-N-acetylenolpyruvoylglucosamine reductase | UDP-N-acetyl-3-O-(1-carboxyvinyl)-D-glucosamine + H+ + NADPH => NADP+ + UDP-N-acetylmuramate | cytosol | 1.3.1.98 | - | -
UAMAS: UDP-N-acetylmuramoyl-L-alanine synthetase | ala-L + ATP C10H12N5O13P3 + UDP-N-acetylmuramate => ADP C10H12N5O10P2 + H+ + Phosphate + UDP-N-acetylmuramoyl-L-alanine | cytosol | 6.3.2.8 | - | -
UAMAGS: UDP-N-acetylmuramoyl-L-alanyl-D-glutamate synthetase | glu-D + UDP-N-acetylmuramoyl-L-alanine + ATP C10H12N5O13P3 => ADP C10H12N5O10P2 + H+ + Phosphate + UDP-N-acetylmuramoyl-L-alanyl-D-glutamate | cytosol | 6.3.2.9 | - | -
UAAGDS: UDP-N-acetylmuramoyl-L-alanyl-D-glutamyl-meso-2,6-diaminopimelate synthetase | UDP-N-acetylmuramoyl-L-alanyl-D-glutamate + Meso-2,6-Diaminoheptanedioate + ATP C10H12N5O13P3 => UDP-N-acetylmuramoyl-L-alanyl-D-gamma-glutamyl-meso-2,6-diaminopimelate + ADP C10H12N5O10P2 + H+ + Phosphate | cytosol | 6.3.2.13 | - | -
UGMDDS: UDP-N-acetylmuramoyl-L-alanyl-D-glutamyl-meso-2,6-diaminopimeloyl-D-alanyl-D-alanine synthetase | D-Alanyl-D-alanine + ATP C10H12N5O13P3 + UDP-N-acetylmuramoyl-L-alanyl-D-gamma-glutamyl-meso-2,6-diaminopimelate => UDP-N-acetylmuramoyl-L-alanyl-D-glutamyl-meso-2,6-diaminopimeloyl-D-alanyl-D-alanine + ADP C10H12N5O10P2 + H+ + Phosphate | cytosol | 6.3.2.10 | - | -
PAPPT3: Phospho-N-acetylmuramoyl-pentapeptide-transferase (meso-2,6-diaminopimelate) | Undecaprenyl phosphate + UDP-N-acetylmuramoyl-L-alanyl-D-glutamyl-meso-2,6-diaminopimeloyl-D-alanyl-D-alanine => Undecaprenyl-diphospho-N-acetylmuramoyl-L-alanyl-D-glutamyl-meso-2,6-diaminopimeloyl-D-alanyl-D-alanine + UMP C9H11N2O9P | cytosol | 2.7.8.13 | - | -
ACGAMT: UDP-N-acetylglucosamine:undecaprenylphosphate N-acetylglucosamine -1-phosphate transferase | UDP-N-acetyl-D-glucosamine + Undecaprenyl phosphate => UMP C9H11N2O9P + Undecaprenyl diphospho N-acetyl-glucosamine | cytosol | - | - | -
ACMAMUT: UDP-N-acetyl-D-mannosaminuronic acid transferase | UDP-N-acetyl-D-mannosaminouronate + Undecaprenyl diphospho N-acetyl-glucosamine => H+ + UDP C9H11N2O12P2 + Undecaprenyl-diphospho-N-acetylglucosamine-N-acetylmannosaminuronate | cytosol | 2.4.1.180 | - | -
AADDGT: DTDP-N-4-acetamido-4,6-dideoxy-D-galactose transferase | Undecaprenyl-diphospho-N-acetylglucosamine-N-acetylmannosaminuronate + DTDP-4-acetamido-4,6-dideoxy-D-galactose => Undecaprenyl-diphospho N-acetylglucosamine-N-acetylmannosaminuronate-N-acetamido-4,6-dideoxy-D-galactose + DTDP C10H13N2O11P2 + H+ | cytosol | 2.4.1.325 | - | -
UAG2E: UDP-N-acetylglucosamine 2-epimerase | UDP-N-acetyl-D-glucosamine <=> UDP-N-acetyl-D-mannosamine | cytosol | 5.1.3.14 | - | -
UACMAMO: UDP-N-acetyl-D-mannosamine oxidoreductase | UDP-N-acetyl-D-mannosamine + H2O + 2 NAD+ => 3 H+ + 2 NADH + UDP-N-acetyl-D-mannosaminouronate | cytosol | 1.1.1.336 | - | -
ALAALAr: D-alanine-D-alanine ligase (reversible) | 2 ala-D + ATP C10H12N5O13P3 <=> ADP C10H12N5O10P2 + D-Alanyl-D-alanine + H+ + Phosphate | cytosol | 6.3.2.4 | - | -
FACOAL100t2pp: Fatty-acid-CoA ligase (decanoate transport via vectoral Co-A coupling) | Decanoate (n-C10:0) [periplasm] + ATP C10H12N5O13P3 [cytosol] + CoA [cytosol] + H+ [periplasm] => AMP C10H12N5O7P [cytosol] + Decanoyl-CoA (n-C10:0CoA) [cytosol] + H+ [cytosol] + Diphosphate [cytosol] | several | - | - | -
FACOAE100: Fatty-acid-CoA thioesterase (decanoate) | Decanoyl-CoA (n-C10:0CoA) + H2O => CoA + Decanoate (n-C10:0) + H+ | cytosol | 3.1.2.2 | - | -
FACOAL120t2pp: Fatty-acid-CoA ligase (dodecanoate transport via vectoral Co-A coupling) | Dodecanoate (n-C12:0) [periplasm] + ATP C10H12N5O13P3 [cytosol] + CoA [cytosol] + H+ [periplasm] => AMP C10H12N5O7P [cytosol] + Dodecanoyl-CoA (n-C12:0CoA) [cytosol] + H+ [cytosol] + Diphosphate [cytosol] | several | - | - | -
FACOAE120: Fatty-acid-CoA thioesterase (dodecanoate) | Dodecanoyl-CoA (n-C12:0CoA) + H2O => CoA + Dodecanoate (n-C12:0) + H+ | cytosol | 3.1.2.2 | - | -
FACOAL140t2pp: Fatty-acid-CoA ligase (tetradecanoate transport via vectoral Co-A coupling) | Tetradecanoate (n-C14:0) [periplasm] + ATP C10H12N5O13P3 [cytosol] + CoA [cytosol] + H+ [periplasm] => AMP C10H12N5O7P [cytosol] + H+ [cytosol] + Diphosphate [cytosol] + Tetradecanoyl-CoA (n-C14:0CoA) [cytosol] | several | - | - | -
FACOAE140: Fatty-acid-CoA thioesterase (tetradecanoate) | H2O + Tetradecanoyl-CoA (n-C14:0CoA) => CoA + H+ + Tetradecanoate (n-C14:0) | cytosol | 3.1.2.2 | - | -
FACOAL141t2pp: Fatty-acid-CoA ligase (tetradecenoate transport via vectoral Co-A coupling) | Tetradecenoate (n-C14:1) [periplasm] + ATP C10H12N5O13P3 [cytosol] + CoA [cytosol] + H+ [periplasm] => Tetradecenoyl-CoA (n-C14:1CoA) [cytosol] + AMP C10H12N5O7P [cytosol] + H+ [cytosol] + Diphosphate [cytosol] | several | - | - | -
FACOAE141: Fatty-acid-CoA thioesterase (tetradecenoate) | H2O + Tetradecenoyl-CoA (n-C14:1CoA) => CoA + H+ + Tetradecenoate (n-C14:1) | cytosol | - | - | -
FACOAL160t2pp: Fatty-acid-CoA ligase (hexadecanoate transport via vectoral Co-A coupling) | Hexadecanoate (n-C16:0) [periplasm] + ATP C10H12N5O13P3 [cytosol] + CoA [cytosol] + H+ [periplasm] => AMP C10H12N5O7P [cytosol] + H+ [cytosol] + Palmitoyl-CoA (n-C16:0CoA) [cytosol] + Diphosphate [cytosol] | several | - | - | -
FACOAE160: Fatty-acid-CoA thioesterase (hexadecanoate) | H2O + Palmitoyl-CoA (n-C16:0CoA) => CoA + H+ + Hexadecanoate (n-C16:0) | cytosol | 3.1.2.2, 3.1.2.22 | - | -
FACOAL161t2pp: Fatty-acid-CoA ligase (hexadecenoate transport via vectoral Co-A coupling) | Hexadecenoate (n-C16:1) [periplasm] + ATP C10H12N5O13P3 [cytosol] + CoA [cytosol] + H+ [periplasm] => Hexadecenoyl-CoA (n-C16:1CoA) [cytosol] + AMP C10H12N5O7P [cytosol] + H+ [cytosol] + Diphosphate [cytosol] | several | - | - | -
FACOAE161: Fatty-acid-CoA thioesterase (hexadecenoate) | H2O + Hexadecenoyl-CoA (n-C16:1CoA) => CoA + H+ + Hexadecenoate (n-C16:1) | cytosol | - | - | -
FACOAL180t2pp: Fatty-acid-CoA ligase (octadecanoate transport via vectoral Co-A coupling) | Octadecanoate (n-C18:0) [periplasm] + ATP C10H12N5O13P3 [cytosol] + CoA [cytosol] + H+ [periplasm] => Stearoyl-CoA (n-C18:0CoA) [cytosol] + AMP C10H12N5O7P [cytosol] + H+ [cytosol] + Diphosphate [cytosol] | several | - | - | -
FACOAE180: Fatty-acid-CoA thioesterase (octadecanoate) | H2O + Stearoyl-CoA (n-C18:0CoA) => CoA + H+ + Octadecanoate (n-C18:0) | cytosol | 3.1.2.2 | - | -
FACOAL181t2pp: Fatty-acid-CoA ligase (octadecenoate transport via vectoral Co-A coupling) | Octadecenoate (n-C18:1) [periplasm] + ATP C10H12N5O13P3 [cytosol] + CoA [cytosol] + H+ [periplasm] => Octadecenoyl-CoA (n-C18:1CoA) [cytosol] + AMP C10H12N5O7P [cytosol] + H+ [cytosol] + Diphosphate [cytosol] | several | - | - | -
FACOAE181: Fatty-acid-CoA thioesterase (octadecenoate) | H2O + Octadecenoyl-CoA (n-C18:1CoA) => CoA + H+ + Octadecenoate (n-C18:1) | cytosol | - | - | -
FACOAL60t2pp: Fatty-acid-CoA ligase (hexanoate transport via vectoral Co-A coupling) | Hexanoate (n-C6:0) [periplasm] + ATP C10H12N5O13P3 [cytosol] + CoA [cytosol] + H+ [periplasm] => AMP C10H12N5O7P [cytosol] + H+ [cytosol] + Hexanoyl-CoA (n-C6:0CoA) [cytosol] + Diphosphate [cytosol] | several | - | - | -
FACOAE60: Fatty-acid-CoA thioesterase (hexanoate) | H2O + Hexanoyl-CoA (n-C6:0CoA) => CoA + H+ + Hexanoate (n-C6:0) | cytosol | - | - | -
FACOAL80t2pp: Fatty-acid-CoA ligase (octanoate transport via vectoral Co-A coupling) | Octanoate (n-C8:0) [periplasm] + ATP C10H12N5O13P3 [cytosol] + CoA [cytosol] + H+ [periplasm] => AMP C10H12N5O7P [cytosol] + H+ [cytosol] + Octanoyl-CoA (n-C8:0CoA) [cytosol] + Diphosphate [cytosol] | several | - | - | -
FACOAE80: Fatty-acid-CoA thioesterase (octanoate) | H2O + Octanoyl-CoA (n-C8:0CoA) => CoA + H+ + Octanoate (n-C8:0) | cytosol | - | - | -
G1PTT: Glucose-1-phosphate thymidylyltransferase | DTTP C10H13N2O14P3 + D-Glucose 1-phosphate + H+ => DTDPglucose + Diphosphate | cytosol | 2.7.7.24 | - | -
TDPGDH: DTDPglucose 4,6-dehydratase | DTDPglucose => DTDP-4-dehydro-6-deoxy-D-glucose + H2O | cytosol | 4.2.1.46 | - | -
TDPAGTA: DTDP-4-amino-4,6-dideoxy-D-glucose transaminase | DTDP-4-dehydro-6-deoxy-D-glucose + glu-L => 2-Oxoglutarate + DTDP-4-amino-4,6-dideoxy-D-galactose | cytosol | 2.6.1.59 | - | -
TDPADGAT: DTDP-4-amino-4,6-dideoxy-D-glucose acetyltransferase | DTDP-4-amino-4,6-dideoxy-D-galactose + Acetyl-CoA => DTDP-4-acetamido-4,6-dideoxy-D-galactose + CoA + H+ | cytosol | 2.3.1.210 | - | -
TDPDRE: DTDP-4-dehydrorhamnose 3,5-epimerase | DTDP-4-dehydro-6-deoxy-D-glucose => DTDP-4-dehydro-6-deoxy-L-mannose | cytosol | 5.1.3.13 | - | -
TDPDRR: DTDP-4-dehydrorhamnose reductase | DTDP-4-dehydro-6-deoxy-L-mannose + H+ + NADPH => DTDP-L-rhamnose + NADP+ | cytosol | 1.1.1.133 | - | -
GF6PTA: Glutamine-fructose-6-phosphate transaminase | D-Fructose 6-phosphate + gln-L => D-Glucosamine 6-phosphate + glu-L | cytosol | 2.6.1.16 | - | -
PGAMT: Phosphoglucosamine mutase | D-Glucosamine 1-phosphate <=> D-Glucosamine 6-phosphate | cytosol | 5.4.2.10 | - | -
GLUR: Glutamate racemase | glu-D <=> glu-L | cytosol | 5.1.1.3 | - | -
GALUi: UTP-glucose-1-phosphate uridylyltransferase (irreversible) | D-Glucose 1-phosphate + H+ + UTP C9H11N2O15P3 => Diphosphate + UDPglucose | cytosol | 2.7.7.64, 2.7.7.9 | - | -
UDPGD: UDPglucose 6-dehydrogenase | H2O + 2 NAD+ + UDPglucose => 3 H+ + 2 NADH + UDP-D-glucuronate | cytosol | 1.1.1.22 | - | -
UDCPDP: Undecaprenyl-diphosphatase | H2O + Undecaprenyl diphosphate => Undecaprenyl phosphate + H+ + Phosphate | cytosol | - | - | -
MI1PP: Myo-inositol 1-phosphatase | mi1p-D + H2O => Myo-Inositol + Phosphate | cytosol | 3.1.3.25 | - | -
UDPGALM: UDPgalactopyranose mutase | UDPgalactose => UDP-D-galacto-1,4-furanose | cytosol | 5.4.99.9 | - | -
UDCPDPpp: Undecaprenyl-diphosphatase (periplasm) | H2O + Undecaprenyl diphosphate => H+ + Phosphate + Undecaprenyl phosphate | periplasm | - | - | -
GDPMNH: GDP-mannose mannosyl hydrolase | GDP-D-mannose + H2O => GDP C10H12N5O11P2 + H+ + D-Mannose | cytosol | - | - | -
MAN1PT2: Mannose-1-phosphate guanylyltransferase (GDP) | D-Mannose 1-phosphate + GDP C10H12N5O11P2 + H+ => GDP-D-mannose + Phosphate | cytosol | 2.7.7.22 | - | -
GMAND: GDP-D-mannose dehydratase | GDP-D-mannose => GDP-4-dehydro-6-deoxy-D-mannose + H2O | cytosol | 4.2.1.47 | - | -
GDMANE: GDP-4-dehydro-6-deoxy-D-mannose epimerase | GDP-4-dehydro-6-deoxy-D-mannose => GDP-4-oxo-L-fucose | cytosol | 5 | - | -
GOFUCR: GDP-4-oxo-L-fucose reductase | GDP-4-oxo-L-fucose + H+ + NADPH => GDP-L-fucose + NADP+ | cytosol | 1.1.1.271 | - | -
GDPMNP: GDP-mannose phyrophosphatase | GDP-D-mannose + H2O => GMP C10H12N5O8P + 2 H+ + D-Mannose 1-phosphate | cytosol | 3.6.1.-, 3.6.1.21 | - | -